One subsystem of 370_genome (pavan-kumar-s/community_modelling), a genome-scale metabolic model of an organism or community that the file does not name: 3 reactions and 2 genes.

reaction | equation | compartment | EC | gene rule | PMID
(R)-Lactate:NAD+ oxidoreductase | NAD + D-Lactate ⇌ Pyruvate + H+ + NADH | cytosol | 1.1.1.28 | - | -
L-Alanine:2-oxoglutarate aminotransferase | 2-Oxoglutarate + L-Alanine ⇌ Pyruvate + L-Glutamate | cytosol | 2.6.1.2 | NODE_1_897619_896423 | -
L-Glutamate:NAD+ oxidoreductase (deaminating) | H2O + NAD + L-Glutamate ⇌ H+ + NADH + 2-Oxoglutarate + NH3 | cytosol | 1.4.1.3 | NODE_3_448806_450119 | -

Subsystem: L-alanine degradation II (to D-lactate)